A KEGG organism pathway
Organism: Marinobacter sp. Arc7-DN-1 (Prokaryotes > Bacteria > other Gammaproteobacteria > Marinobacter)
Genes are placed on KEGG's reference pathway by orthology. The organism may not use every step.

## Genes
D0851_17685: ribonuclease III [K03685; EC 3.1.26.3]
D0851_06105: oligoribonuclease [K13288; EC 3.1.-.-]
D0851_17980: serine protein kinase RIO [K07178; EC 2.7.11.1]

Name of this pathway: Ribosome biogenesis in eukaryotes - Marinobacter sp. Arc7-DN-1
KEGG pathway mara03008
Class: Genetic Information Processing > Translation

Ribosomes are the cellular factories responsible for making proteins. In eukaryotes, ribosome biogenesis involves the production and correct assembly of four rRNAs and about 80 ribosomal proteins. It requires hundreds of factors not present in the mature particle. In the absence of these proteins, ribosome biogenesis is stalled and cell growth is terminated even under optimal growth conditions. The primary pre-rRNA transcript is assembled into the 90S pre-ribosome, which contains both 40S and 60S assembly factors. Within this complex, the pre-rRNA is cleaved. pre-60S ribosomes are subjected to several sequential processing steps in the nucleoplasm involving numerous assembly intermediates before it is exported to the cytoplasm and matured into the 60S ribosomal subunit. The pre-40S ribosome is matured to the small ribosomal subunit in the cytoplasm by cleavage.
